Pathway: Metabolic pathways - Shewanella baltica OS223 (part 4 of 8)
KEGG pathway sbp01100
Organism: Shewanella baltica OS223 (Prokaryotes > Bacteria > other Gammaproteobacteria > Shewanella)
Projected from a reference pathway through KEGG orthologs, so not all of it need apply to this organism.

Glycine cleavage system (module M00621, complete in this genome)
2) [Protein]-S8-aminomethyldihydrolipoyllysine + Tetrahydrofolate <=> Dihydrolipoylprotein + 5,10-Methylenetetrahydrofolate + Ammonia (R04125, EC 2.1.2.10). Catalysed by glycine cleavage system T protein (aminomethyltransferase): Sbal223_3619.
3) Dihydrolipoylprotein <=> Lipoylprotein. Dihydrolipoylprotein + NAD+ <=> Lipoylprotein + NADH + H+ (R03815, EC 1.8.1.4). Catalysed by dihydrolipoyl dehydrogenase: Sbal223_3854.
4) From the substrate of step 2: Glycine + Tetrahydrofolate <=> Ammonia + 5,10-Methylenetetrahydrofolate. Glycine + Tetrahydrofolate + NAD+ <=> 5,10-Methylenetetrahydrofolate + Ammonia + CO2 + NADH + H+ (R01221, EC 1.4.1.27). Catalysed by glycine cleavage system P protein (glycine dehydrogenase): Sbal223_3617; dihydrolipoyl dehydrogenase: Sbal223_3854; glycine cleavage system T protein (aminomethyltransferase): Sbal223_3619; glycine cleavage system H protein: Sbal223_3618.

Galactose degradation, Leloir pathway, galactose => alpha-D-glucose-1P (module M00632, complete in this genome)
1) D-Galactose <=> alpha-D-Galactose (R10619, EC 5.1.3.3). Catalysed by aldose 1-epimerase: Sbal223_0656, Sbal223_2146.
2) alpha-D-Galactose <=> alpha-D-Galactose 1-phosphate. ATP + alpha-D-Galactose <=> ADP + alpha-D-Galactose 1-phosphate (R01092, EC 2.7.1.6). Catalysed by galactokinase: Sbal223_0657, Sbal223_1073.
3) alpha-D-Galactose 1-phosphate + UDP-glucose <=> UDP-alpha-D-galactose + D-Glucose 1-phosphate. UDP-glucose + alpha-D-Galactose 1-phosphate <=> D-Glucose 1-phosphate + UDP-alpha-D-galactose (R00955, EC 2.7.7.12). Catalysed by UDPglucose--hexose-1-phosphate uridylyltransferase: Sbal223_1072.
4) UDP-alpha-D-galactose <=> UDP-glucose. UDP-glucose <=> UDP-alpha-D-galactose (R00291, EC 5.1.3.2). Catalysed by UDP-glucose 4-epimerase: Sbal223_1075, Sbal223_2870.

Leucine biosynthesis, 2-oxoisovalerate => 2-oxoisocaproate (module M00432, complete in this genome)
1) 3-Methyl-2-oxobutanoic acid + Acetyl-CoA <=> alpha-Isopropylmalate. alpha-Isopropylmalate + CoA <=> Acetyl-CoA + 3-Methyl-2-oxobutanoic acid + H2O (R01213, EC 2.3.3.13). Catalysed by 2-isopropylmalate synthase: Sbal223_0411.
2) alpha-Isopropylmalate => (2R,3S)-3-Isopropylmalate. alpha-Isopropylmalate <=> 2-Isopropylmaleate + H2O (R03968, EC 4.2.1.33). Catalysed by 3-isopropylmalate/(R)-2-methylmalate dehydratase large subunit: Sbal223_0413; 3-isopropylmalate/(R)-2-methylmalate dehydratase small subunit: Sbal223_0414. Then: (2R,3S)-3-Isopropylmalate <=> 2-Isopropylmaleate + H2O (R04001, EC 4.2.1.33). Catalysed by 3-isopropylmalate/(R)-2-methylmalate dehydratase large subunit: Sbal223_0413; 3-isopropylmalate/(R)-2-methylmalate dehydratase small subunit: Sbal223_0414.
3) (2R,3S)-3-Isopropylmalate <=> 4-Methyl-2-oxopentanoate. (2R,3S)-3-Isopropylmalate + NAD+ <=> (2S)-2-Isopropyl-3-oxosuccinate + NADH + H+ (R04426, EC 1.1.1.85). Catalysed by 3-isopropylmalate dehydrogenase: Sbal223_0412. Then: 4-Methyl-2-oxopentanoate + CO2 <=> (2S)-2-Isopropyl-3-oxosuccinate (R01652). Non-enzymatic.

dTDP-L-Rha biosynthesis, Glc-1P => dTDP-L-Rha (module M00793, complete in this genome)
1) D-Glucose 1-phosphate <=> dTDP-glucose. dTTP + D-Glucose 1-phosphate <=> Diphosphate + dTDP-glucose (R02328, EC 2.7.7.24). Catalysed by glucose-1-phosphate thymidylyltransferase: Sbal223_1473.
2) dTDP-glucose <=> dTDP-4-oxo-6-deoxy-D-glucose. dTDP-glucose <=> dTDP-4-oxo-6-deoxy-D-glucose + H2O (R06513, EC 4.2.1.46). Catalysed by dTDP-glucose 4,6-dehydratase: Sbal223_1472.
3) dTDP-4-oxo-6-deoxy-D-glucose <=> dTDP-4-dehydro-beta-L-rhamnose (R06514, EC 5.1.3.13). Catalysed by dTDP-4-dehydrorhamnose 3,5-epimerase: Sbal223_1494.
4) dTDP-4-dehydro-beta-L-rhamnose <=> dTDP-L-rhamnose. dTDP-L-rhamnose + NADP+ <=> dTDP-4-dehydro-beta-L-rhamnose + NADPH + H+ (R02777, EC 1.1.1.133). Catalysed by dTDP-4-dehydrorhamnose reductase: Sbal223_2879.

Glycogen biosynthesis, glucose-1P => glycogen/starch (module M00854, complete in this genome)
1) D-Glucose 1-phosphate <=> UDP-glucose. UTP + D-Glucose 1-phosphate <=> Diphosphate + UDP-glucose (R00289, EC 2.7.7.9). Catalysed by UTP--glucose-1-phosphate uridylyltransferase: Sbal223_2869.
2) UDP-glucose <=> Amylose. Reaction R00292. No gene is listed for this step.
3) From the substrate of step 1: D-Glucose 1-phosphate <=> ADP-glucose. ATP + D-Glucose 1-phosphate <=> Diphosphate + ADP-glucose (R00948, EC 2.7.7.27). Catalysed by glucose-1-phosphate adenylyltransferase: Sbal223_3024.
4) ADP-glucose <=> Amylose. ADP-glucose + Amylose <=> ADP + Amylose (R02421, EC 2.4.1.21). Catalysed by starch synthase: Sbal223_3023.
5) Amylose <=> Starch (R02110, EC 2.4.1.18). Catalysed by 1,4-alpha-glucan branching enzyme: Sbal223_3028.

Lipoic acid biosynthesis, plants and bacteria, octanoyl-ACP => dihydrolipoyl-E2/H (module M00881, complete in this genome)
1) Octanoyl-[acp] <=> [Lipoyl-carrier protein E2]-N6-octanoyl-L-lysine. Octanoyl-[acp] + Lipoyl-carrier protein E2 <=> [Lipoyl-carrier protein E2]-N6-octanoyl-L-lysine + Acyl-carrier protein (R12427, EC 2.3.1.181). Catalysed by lipoyl(octanoyl) transferase: Sbal223_1086.
2) [Lipoyl-carrier protein E2]-N6-octanoyl-L-lysine <=> Enzyme N6-(dihydrolipoyl)lysine. [Lipoyl-carrier protein E2]-N6-octanoyl-L-lysine + [Fe-S] cluster scaffold protein carrying a [4Fe-4S]2+ cluster + 2 S-Adenosyl-L-methionine + 2 Reduced [2Fe-2S] ferredoxin + 8 H+ <=> Enzyme N6-(dihydrolipoyl)lysine + [Fe-S] cluster scaffold protein + 2 Hydrogen sulfide + 4 Fe2+ + 2 L-Methionine + 2 5'-Deoxyadenosine + 2 Oxidized [2Fe-2S] ferredoxin (R12423, EC 2.8.1.8). Catalysed by lipoyl synthase: Sbal223_1085.
3) From the substrate of step 1: Octanoyl-[acp] <=> [Glycine cleavage system H]-N6-octanoyl-L-lysine. Octanoyl-[acp] + Glycine cleavage system H <=> [Glycine cleavage system H]-N6-octanoyl-L-lysine + Acyl-carrier protein (R12428, EC 2.3.1.181). Catalysed by lipoyl(octanoyl) transferase: Sbal223_1086.
4) [Glycine cleavage system H]-N6-octanoyl-L-lysine <=> Dihydrolipoylprotein. [Glycine cleavage system H]-N6-octanoyl-L-lysine + [Fe-S] cluster scaffold protein carrying a [4Fe-4S]2+ cluster + 2 S-Adenosyl-L-methionine + 2 Reduced [2Fe-2S] ferredoxin + 8 H+ <=> Dihydrolipoylprotein + [Fe-S] cluster scaffold protein + 2 Hydrogen sulfide + 4 Fe2+ + 2 L-Methionine + 2 5'-Deoxyadenosine + 2 Oxidized [2Fe-2S] ferredoxin (R12424, EC 2.8.1.8). Catalysed by lipoyl synthase: Sbal223_1085.

UDP-L-FucNAc biosynthesis, UDP-GlcNAc => UDP-L-FucNAc (module M00923, complete in this genome)
1) UDP-N-acetyl-alpha-D-glucosamine <=> UDP-2-acetamido-2,6-dideoxy-beta-L-arabino-hexos-4-ulose. UDP-N-acetyl-alpha-D-glucosamine <=> UDP-2-acetamido-2,6-dideoxy-beta-L-arabino-hexos-4-ulose + H2O (R09697, EC 4.2.1.115). Catalysed by UDP-N-acetylglucosamine 4,6-dehydratase: Sbal223_1396, Sbal223_1480.
2) UDP-2-acetamido-2,6-dideoxy-beta-L-arabino-hexos-4-ulose <=> UDP-2-acetamido-2,6-dideoxy-beta-L-lyxo-4-hexulose (R12553, EC 1.1.1.367). Catalysed by UDP-2-acetamido-2,6-beta-L-arabino-hexul-4-ose reductase: Sbal223_1481.
3) UDP-2-acetamido-2,6-dideoxy-beta-L-lyxo-4-hexulose <=> UDP-2-acetamido-2,6-dideoxy-beta-L-talose. UDP-2-acetamido-2,6-dideoxy-beta-L-lyxo-4-hexulose + NADPH + H+ <=> UDP-2-acetamido-2,6-dideoxy-beta-L-talose + NADP+ (R12552, EC 1.1.1.367). Catalysed by UDP-2-acetamido-2,6-beta-L-arabino-hexul-4-ose reductase: Sbal223_1481.
4) UDP-2-acetamido-2,6-dideoxy-beta-L-talose <=> UDP-N-acetyl-beta-L-fucosamine (R10676, EC 5.1.3.28). Catalysed by UDP-N-acetyl-L-fucosamine synthase: Sbal223_1482.

UDP-MurNAc biosynthesis, anhMurNAc => UDP-MurNAc (module M00996, complete in this genome)
1) 1,6-Anhydro-N-acetyl-beta-muramate <=> N-Acetylmuramic acid 6-phosphate. ATP + 1,6-Anhydro-N-acetyl-beta-muramate + H2O <=> ADP + N-Acetylmuramic acid 6-phosphate (R12755, EC 2.7.1.170). Catalysed by anhydro-N-acetylmuramic acid kinase: Sbal223_3145.
2) N-Acetylmuramic acid 6-phosphate <=> N-Acetylmuramate. N-Acetylmuramic acid 6-phosphate + H2O <=> N-Acetylmuramate + Orthophosphate (R11785, EC 3.1.3.105). Catalysed by N-acetyl-D-muramate 6-phosphate phosphatase: Sbal223_2056.
3) N-Acetylmuramate <=> N-Acetylmuramic acid alpha-1-phosphate. N-Acetylmuramate + ATP <=> N-Acetylmuramic acid alpha-1-phosphate + ADP (R11024, EC 2.7.1.221). Catalysed by N-acetylmuramate 1-kinase: Sbal223_3308.
4) N-Acetylmuramic acid alpha-1-phosphate <=> UDP-N-acetylmuramate. N-Acetylmuramic acid alpha-1-phosphate + UTP <=> UDP-N-acetylmuramate + Diphosphate (R11025, EC 2.7.7.99). Catalysed by N-acetyl-alpha-D-muramate 1-phosphate uridylyltransferase: Sbal223_3307.

Serine biosynthesis, glycerate-3P => serine (module M00020, complete in this genome)
1) 3-Phospho-D-glycerate <=> 3-Phosphonooxypyruvate. 3-Phospho-D-glycerate + NAD+ <=> 3-Phosphonooxypyruvate + NADH + H+ (R01513, EC 1.1.1.95). Catalysed by D-3-phosphoglycerate dehydrogenase / 2-oxoglutarate reductase: Sbal223_0861.
2) 3-Phosphonooxypyruvate <=> O-Phospho-L-serine. O-Phospho-L-serine + 2-Oxoglutarate <=> 3-Phosphonooxypyruvate + L-Glutamate (R04173, EC 2.6.1.52). Catalysed by phosphoserine aminotransferase: Sbal223_2059.
3) O-Phospho-L-serine <=> L-Serine. O-Phospho-L-serine + H2O <=> L-Serine + Orthophosphate (R00582, EC 3.1.3.3). Catalysed by phosphoserine phosphatase: Sbal223_1145.

Phenylalanine biosynthesis, chorismate => phenylpyruvate => phenylalanine (module M00024, complete in this genome)
1) Chorismate <=> Prephenate (R01715, EC 5.4.99.5). Catalysed by chorismate mutase / prephenate dehydratase: Sbal223_3093; chorismate mutase / prephenate dehydrogenase: Sbal223_3098.
2) Prephenate <=> Phenylpyruvate. Prephenate <=> Phenylpyruvate + H2O + CO2 (R01373, EC 4.2.1.51). Catalysed by chorismate mutase / prephenate dehydratase: Sbal223_3093.
3) Phenylpyruvate <=> L-Phenylalanine. L-Phenylalanine + 2-Oxoglutarate <=> Phenylpyruvate + L-Glutamate (R00694, EC 2.6.1.1, 2.6.1.57, 2.6.1.9). Catalysed by aspartate aminotransferase: Sbal223_2063; histidinol-phosphate aminotransferase: Sbal223_1931; aromatic-amino-acid transaminase: Sbal223_2228.

Proline biosynthesis, glutamate => proline (module M00015, complete in this genome)
1) L-Glutamate <=> L-Glutamyl 5-phosphate. ATP + L-Glutamate <=> ADP + L-Glutamyl 5-phosphate (R00239, EC 2.7.2.11). Catalysed by glutamate 5-kinase: Sbal223_1037, Sbal223_4237.
2) L-Glutamyl 5-phosphate <=> L-Glutamate 5-semialdehyde. L-Glutamate 5-semialdehyde + Orthophosphate + NADP+ <=> L-Glutamyl 5-phosphate + NADPH + H+ (R03313, EC 1.2.1.41). Catalysed by glutamate-5-semialdehyde dehydrogenase: Sbal223_1038, Sbal223_4238.
3) L-Glutamate 5-semialdehyde <=> (S)-1-Pyrroline-5-carboxylate. L-Glutamate 5-semialdehyde <=> (S)-1-Pyrroline-5-carboxylate + H2O (R03314). Non-enzymatic.
4) (S)-1-Pyrroline-5-carboxylate <=> L-Proline. L-Proline + NADP+ <=> (S)-1-Pyrroline-5-carboxylate + NADPH + H+ (R01251, EC 1.5.1.2). Catalysed by pyrroline-5-carboxylate reductase: Sbal223_1337.

UDP-Glc biosynthesis, Glc => UDP-Glc (module M00549, complete in this genome)
1) alpha-D-Glucose <=> alpha-D-Glucose 6-phosphate. ATP + alpha-D-Glucose <=> ADP + alpha-D-Glucose 6-phosphate (R01786, EC 2.7.1.2). Catalysed by glucokinase: Sbal223_2948.
2) alpha-D-Glucose 6-phosphate <=> D-Glucose 1-phosphate. D-Glucose 1-phosphate <=> alpha-D-Glucose 6-phosphate (R00959, EC 5.4.2.2). Catalysed by phosphoglucomutase: Sbal223_2238.
3) D-Glucose 1-phosphate <=> UDP-glucose. Reaction R00289 (Sbal223_2869), as in step 1 of module M00854.

Betaine biosynthesis, choline => betaine (module M00555, complete in this genome)
1) Choline <=> Betaine aldehyde. Choline + Acceptor <=> Betaine aldehyde + Reduced acceptor (R01025, EC 1.1.99.1). Catalysed by choline dehydrogenase: Sbal223_3035.
2) Betaine aldehyde <=> Betaine. Betaine aldehyde + NAD+ + H2O <=> Betaine + NADH + 2 H+ (R02565, EC 1.2.1.8). Catalysed by betaine-aldehyde dehydrogenase: Sbal223_3036. Alternatively: Betaine aldehyde + NADP+ + H2O <=> Betaine + NADPH + 2 H+ (R02566, EC 1.2.1.8). Catalysed by betaine-aldehyde dehydrogenase: Sbal223_3036.

Phosphatidylethanolamine (PE) biosynthesis, PA => PS => PE (module M00093, complete in this genome)
1) Phosphatidate <=> CDP-diacylglycerol. CTP + Phosphatidate <=> Diphosphate + CDP-diacylglycerol (R01799, EC 2.7.7.41). Catalysed by phosphatidate cytidylyltransferase: Sbal223_2897.
2) CDP-diacylglycerol <=> Phosphatidylserine. CDP-diacylglycerol + L-Serine <=> CMP + Phosphatidylserine (R01800, EC 2.7.8.8). Catalysed by CDP-diacylglycerol---serine O-phosphatidyltransferase: Sbal223_2077; CDP-diacylglycerol---serine O-phosphatidyltransferase: Sbal223_3268.
3) Phosphatidylserine <=> Phosphatidylethanolamine. Phosphatidylserine <=> Phosphatidylethanolamine + CO2 (R02055, EC 4.1.1.65). Catalysed by phosphatidylserine decarboxylase: Sbal223_3719.

Arginine biosynthesis, ornithine => arginine (module M00844, complete in this genome)
1) Carbamoyl phosphate + L-Ornithine <=> L-Citrulline. Carbamoyl phosphate + L-Ornithine <=> Orthophosphate + L-Citrulline (R01398, EC 2.1.3.3). Catalysed by ornithine carbamoyltransferase: Sbal223_4012.
2) L-Citrulline + L-Aspartate <=> N-(L-Arginino)succinate. ATP + L-Citrulline + L-Aspartate <=> AMP + Diphosphate + N-(L-Arginino)succinate (R01954, EC 6.3.4.5). Catalysed by argininosuccinate synthase: Sbal223_4011.
3) N-(L-Arginino)succinate <=> L-Arginine + Fumarate. N-(L-Arginino)succinate <=> Fumarate + L-Arginine (R01086, EC 4.3.2.1). Catalysed by argininosuccinate lyase: Sbal223_4010.

UDP-QuiNAc biosynthesis, UDP-GlcNAc => UDP-QuiNAc (module M01009, complete in this genome)
1) UDP-N-acetyl-alpha-D-glucosamine <=> UDP-2-acetamido-4-dehydro-2,6-dideoxyglucose. UDP-N-acetyl-alpha-D-glucosamine <=> UDP-2-acetamido-4-dehydro-2,6-dideoxyglucose + H2O (R10266, EC 4.2.1.135). Catalysed by UDP-N-acetylglucosamine 4,6-dehydratase: Sbal223_1486.
2) UDP-2-acetamido-4-dehydro-2,6-dideoxyglucose <=> UDP-2-acetamido-2,6-dideoxy-alpha-D-glucose. UDP-2-acetamido-4-dehydro-2,6-dideoxyglucose + NADPH + H+ <=> UDP-2-acetamido-2,6-dideoxy-alpha-D-glucose + NADP+ (R12556, EC 1.1.1.426). Catalysed by UDP-N-acetyl-alpha-D-quinovosamine dehydrogenase: Sbal223_1484. Alternatively: UDP-2-acetamido-4-dehydro-2,6-dideoxyglucose + NADH + H+ <=> UDP-2-acetamido-2,6-dideoxy-alpha-D-glucose + NAD+ (R12760, EC 1.1.1.426). Catalysed by UDP-N-acetyl-alpha-D-quinovosamine dehydrogenase: Sbal223_1484.

Cysteine biosynthesis, serine => cysteine (module M00021, complete in this genome)
1) L-Serine <=> O-Acetyl-L-serine. L-Serine + Acetyl-CoA <=> O-Acetyl-L-serine + CoA (R00586, EC 2.3.1.30). Catalysed by serine O-acetyltransferase: Sbal223_1959.
2) O-Acetyl-L-serine + Hydrogen sulfide <=> L-Cysteine. O-Acetyl-L-serine + Hydrogen sulfide <=> L-Cysteine + Acetate (R00897, EC 2.5.1.47). Catalysed by cysteine synthase: Sbal223_1699, Sbal223_2267.

Glutathione biosynthesis, glutamate => glutathione (module M00118, complete in this genome)
1) L-Glutamate <=> gamma-L-Glutamyl-L-cysteine. ATP + L-Glutamate + L-Cysteine <=> ADP + Orthophosphate + gamma-L-Glutamyl-L-cysteine (R00894, EC 6.3.2.2). Catalysed by glutamate---cysteine ligase: Sbal223_3260.
2) gamma-L-Glutamyl-L-cysteine <=> Glutathione. ATP + gamma-L-Glutamyl-L-cysteine + Glycine <=> ADP + Orthophosphate + Glutathione (R00497, EC 6.3.2.3). Catalysed by glutathione synthase: Sbal223_0833.

Phosphate acetyltransferase-acetate kinase pathway, acetyl-CoA => acetate (module M00579, complete in this genome)
1) Acetyl-CoA <=> Acetyl phosphate. Acetyl-CoA + Orthophosphate <=> CoA + Acetyl phosphate (R00230, EC 2.3.1.8). Catalysed by phosphate acetyltransferase: Sbal223_1690.
2) Acetyl phosphate <=> Acetate. ATP + Acetate <=> ADP + Acetyl phosphate (R00315, EC 2.7.2.1). Catalysed by acetate kinase: Sbal223_1691.

Glycogen degradation, glycogen => glucose-6P (module M00855, complete in this genome)
1) Starch <=> D-Glucose 1-phosphate. Starch + Orthophosphate <=> Amylose + D-Glucose 1-phosphate (R02111, EC 2.4.1.1). Catalysed by glycogen phosphorylase: Sbal223_3026; 4-alpha-glucanotransferase: Sbal223_3029; pullulanase: Sbal223_3074.
2) D-Glucose 1-phosphate <=> D-Glucose 6-phosphate (R08639, EC 5.4.2.2). Catalysed by phosphoglucomutase: Sbal223_2238.

Proline degradation, proline => glutamate (module M00970, complete in this genome)
1) L-Proline <=> (S)-1-Pyrroline-5-carboxylate. L-Proline + Quinone <=> (S)-1-Pyrroline-5-carboxylate + Hydroquinone (R01253, EC 1.5.5.2). Catalysed by RHH-type transcriptional regulator, proline utilization regulon repressor / proline dehydrogenase / delta 1-pyrroline-5-carboxylate dehydrogenase: Sbal223_0904.
2) (S)-1-Pyrroline-5-carboxylate <=> L-Glutamate 5-semialdehyde. L-Glutamate 5-semialdehyde <=> (S)-1-Pyrroline-5-carboxylate + H2O (R03314). Non-enzymatic.
3) L-Glutamate 5-semialdehyde <=> L-Glutamate. L-Glutamate 5-semialdehyde + NADP+ + H2O <=> L-Glutamate + NADPH + H+ (R13148, EC 1.2.1.88). Catalysed by RHH-type transcriptional regulator, proline utilization regulon repressor / proline dehydrogenase / delta 1-pyrroline-5-carboxylate dehydrogenase: Sbal223_0904.

UDP-GlcA/GalA biosynthesis, UDP-Glc => UDP-GlcA => UDP-GalA (module M00999, complete in this genome)
1) UDP-glucose <=> UDP-glucuronate. UDP-glucose + H2O + 2 NAD+ <=> UDP-glucuronate + 2 NADH + 2 H+ (R00286, EC 1.1.1.22). Catalysed by UDPglucose 6-dehydrogenase: Sbal223_0599, Sbal223_4273.
2) UDP-glucuronate <=> UDP-D-galacturonate (R01385, EC 5.1.3.6). Catalysed by UDP-glucuronate 4-epimerase: Sbal223_4274.

Reductive citrate cycle (Arnon-Buchanan cycle) (module M00173, partly present)
1) Acetyl-CoA <=> Pyruvate. Reaction R01196 or R10866. No gene is listed for this step.
2) Pyruvate <=> Phosphoenolpyruvate. ATP + Pyruvate + H2O <=> AMP + Phosphoenolpyruvate + Orthophosphate (R00199, EC 2.7.9.2). Catalysed by pyruvate, water dikinase: Sbal223_1863.
3) Phosphoenolpyruvate <=> Oxaloacetate. Orthophosphate + Oxaloacetate <=> H2O + Phosphoenolpyruvate + CO2 (R00345, EC 4.1.1.31). Catalysed by phosphoenolpyruvate carboxylase: Sbal223_4015.
4) Oxaloacetate <=> (S)-Malate. Reaction R00342 (Sbal223_3627), as in step 10 of module M00009.
5) (S)-Malate <=> Fumarate. Reaction R01082 (Sbal223_2375, Sbal223_0542), as in step 9 of module M00009.
6) Fumarate <=> Succinate. Reaction R02164 (Sbal223_0637, Sbal223_3883, Sbal223_1834, Sbal223_1835, Sbal223_1832, Sbal223_1833, Sbal223_0636, Sbal223_3882, Sbal223_0638, Sbal223_3884, Sbal223_3885), as in step 8 of module M00009.
7) Succinate <=> Succinyl-CoA. Reaction R00405 (Sbal223_1839, Sbal223_1838), as in step 7 of module M00009.
8) Succinyl-CoA <=> 2-Oxoglutarate. Reaction R01197. No gene is listed for this step.
9) 2-Oxoglutarate <=> Isocitrate. Reaction R00267 (Sbal223_1876), as in step 3 of module M00009.
10) Isocitrate <=> cis-Aconitate. Reaction R01900 (Sbal223_3848), as in step 2 of module M00009.
11) cis-Aconitate <=> Citrate. Reaction R01325 (Sbal223_3848), as in step 2 of module M00009.
12) Citrate <=> (3S)-Citryl-CoA. Reaction R01322. No gene is listed for this step.
13) (3S)-Citryl-CoA <=> Oxaloacetate + Acetyl-CoA. Reaction R00354. No gene is listed for this step.

C5 isoprenoid biosynthesis, non-mevalonate pathway (module M00096, partly present)
1) D-Glyceraldehyde 3-phosphate + Pyruvate <=> 1-Deoxy-D-xylulose 5-phosphate. Pyruvate + D-Glyceraldehyde 3-phosphate <=> 1-Deoxy-D-xylulose 5-phosphate + CO2 (R05636, EC 2.2.1.7). Catalysed by 1-deoxy-D-xylulose-5-phosphate synthase: Sbal223_3003.
2) 1-Deoxy-D-xylulose 5-phosphate <=> 2-C-Methyl-D-erythritol 4-phosphate. 2-C-Methyl-D-erythritol 4-phosphate + NADP+ <=> 1-Deoxy-D-xylulose 5-phosphate + NADPH + H+ (R05688, EC 1.1.1.267). Catalysed by 1-deoxy-D-xylulose-5-phosphate reductoisomerase: Sbal223_2896.
3) 2-C-Methyl-D-erythritol 4-phosphate <=> 4-(Cytidine 5'-diphospho)-2-C-methyl-D-erythritol. 2-C-Methyl-D-erythritol 4-phosphate + CTP <=> 4-(Cytidine 5'-diphospho)-2-C-methyl-D-erythritol + Diphosphate (R05633, EC 2.7.7.60). Catalysed by 2-C-methyl-D-erythritol 4-phosphate cytidylyltransferase: Sbal223_1239.
4) 4-(Cytidine 5'-diphospho)-2-C-methyl-D-erythritol <=> 2-Phospho-4-(cytidine 5'-diphospho)-2-C-methyl-D-erythritol. 4-(Cytidine 5'-diphospho)-2-C-methyl-D-erythritol + ATP <=> 2-Phospho-4-(cytidine 5'-diphospho)-2-C-methyl-D-erythritol + ADP (R05634, EC 2.7.1.148). Catalysed by 4-diphosphocytidyl-2-C-methyl-D-erythritol kinase: Sbal223_3549.
5) 2-Phospho-4-(cytidine 5'-diphospho)-2-C-methyl-D-erythritol <=> 2-C-Methyl-D-erythritol 2,4-cyclodiphosphate. 2-Phospho-4-(cytidine 5'-diphospho)-2-C-methyl-D-erythritol <=> 2-C-Methyl-D-erythritol 2,4-cyclodiphosphate + CMP (R05637, EC 4.6.1.12). Catalysed by 2-C-methyl-D-erythritol 2,4-cyclodiphosphate synthase: Sbal223_1240.
6) 2-C-Methyl-D-erythritol 2,4-cyclodiphosphate <=> 1-Hydroxy-2-methyl-2-butenyl 4-diphosphate. 2-C-Methyl-D-erythritol 2,4-cyclodiphosphate + 2 Reduced ferredoxin <=> 1-Hydroxy-2-methyl-2-butenyl 4-diphosphate + H2O + 2 Oxidized ferredoxin (R08689, EC 1.17.7.1). Catalysed by (E)-4-hydroxy-3-methylbut-2-enyl-diphosphate synthase: Sbal223_1373. Alternatively: 1-Hydroxy-2-methyl-2-butenyl 4-diphosphate + H2O + Oxidized flavodoxin <=> 2-C-Methyl-D-erythritol 2,4-cyclodiphosphate + Reduced flavodoxin (R10859, EC 1.17.7.3). Catalysed by (E)-4-hydroxy-3-methylbut-2-enyl-diphosphate synthase: Sbal223_1373.
7) 1-Hydroxy-2-methyl-2-butenyl 4-diphosphate <=> Isopentenyl diphosphate. 1-Hydroxy-2-methyl-2-butenyl 4-diphosphate + 2 Reduced ferredoxin + 2 H+ <=> Isopentenyl diphosphate + 2 Oxidized ferredoxin + H2O (R05884, EC 1.17.7.4). Catalysed by 4-hydroxy-3-methylbut-2-en-1-yl diphosphate reductase: Sbal223_3232.
8) Isopentenyl diphosphate <=> Dimethylallyl diphosphate. Reaction R01123. No gene is listed for this step.

Pimeloyl-ACP biosynthesis, BioC-BioH pathway, malonyl-ACP => pimeloyl-ACP (module M00572, partly present)
1) Malonyl-[acyl-carrier protein] <=> Malonyl-[acp] methyl ester. S-Adenosyl-L-methionine + Malonyl-[acyl-carrier protein] <=> S-Adenosyl-L-homocysteine + Malonyl-[acp] methyl ester (R09543, EC 2.1.1.197). Catalysed by malonyl-CoA O-methyltransferase: Sbal223_2525.
2) Malonyl-[acp] methyl ester <=> 3-Ketoglutaryl-[acp] methyl ester. Malonyl-[acp] methyl ester + Malonyl-[acyl-carrier protein] <=> 3-Ketoglutaryl-[acp] methyl ester + CO2 + Acyl-carrier protein (R10115, EC 2.3.1.179, 2.3.1.41). Catalysed by 3-oxoacyl-[acyl-carrier-protein] synthase I: Sbal223_0338, Sbal223_1613; 3-oxoacyl-[acyl-carrier-protein] synthase II: Sbal223_0335, Sbal223_2571.
3) 3-Ketoglutaryl-[acp] methyl ester <=> 3-Hydroxyglutaryl-[acp] methyl ester. 3-Ketoglutaryl-[acp] methyl ester + NADPH + H+ <=> 3-Hydroxyglutaryl-[acp] methyl ester + NADP+ (R10116, EC 1.1.1.100). Catalysed by 3-oxoacyl-[acyl-carrier protein] reductase: Sbal223_0336, Sbal223_2573, Sbal223_2850, Sbal223_4155.
4) 3-Hydroxyglutaryl-[acp] methyl ester <=> Enoylglutaryl-[acp] methyl ester. 3-Hydroxyglutaryl-[acp] methyl ester <=> Enoylglutaryl-[acp] methyl ester + H2O (R10117, EC 4.2.1.59). Catalysed by 3-hydroxyacyl-[acyl-carrier-protein] dehydratase: Sbal223_2891.
5) Enoylglutaryl-[acp] methyl ester <=> Glutaryl-[acp] methyl ester. Reaction R10118. No gene is listed for this step.
6) Glutaryl-[acp] methyl ester <=> 3-Ketopimeloyl-[acp] methyl ester. Glutaryl-[acp] methyl ester + Malonyl-[acyl-carrier protein] <=> 3-Ketopimeloyl-[acp] methyl ester + CO2 + Acyl-carrier protein (R10119, EC 2.3.1.179, 2.3.1.41). Catalysed by 3-oxoacyl-[acyl-carrier-protein] synthase I: Sbal223_0338, Sbal223_1613; 3-oxoacyl-[acyl-carrier-protein] synthase II: Sbal223_0335, Sbal223_2571.
7) 3-Ketopimeloyl-[acp] methyl ester <=> 3-Hydroxypimeloyl-[acp] methyl ester. 3-Ketopimeloyl-[acp] methyl ester + NADPH + H+ <=> 3-Hydroxypimeloyl-[acp] methyl ester + NADP+ (R10120, EC 1.1.1.100). Catalysed by 3-oxoacyl-[acyl-carrier protein] reductase: Sbal223_0336, Sbal223_2573, Sbal223_2850, Sbal223_4155.
8) 3-Hydroxypimeloyl-[acp] methyl ester <=> Enoylpimeloyl-[acp] methyl ester. 3-Hydroxypimeloyl-[acp] methyl ester <=> Enoylpimeloyl-[acp] methyl ester + H2O (R10121, EC 4.2.1.59). Catalysed by 3-hydroxyacyl-[acyl-carrier-protein] dehydratase: Sbal223_2891.
9) Enoylpimeloyl-[acp] methyl ester <=> Pimeloyl-[acyl-carrier protein] methyl ester. Reaction R10122. No gene is listed for this step.
10) Pimeloyl-[acyl-carrier protein] methyl ester <=> Pimeloyl-[acyl-carrier protein]. Pimeloyl-[acyl-carrier protein] methyl ester + H2O <=> Pimeloyl-[acyl-carrier protein] + Methanol (R09725, EC 3.1.1.85). Catalysed by pimeloyl-[acyl-carrier protein] methyl ester esterase: Sbal223_4127.

Formaldehyde assimilation, serine pathway (module M00346, partly present)
1) Glycine <=> L-Serine. Reaction R00945 (Sbal223_1209), as in step 1 of module M00140.
2) L-Serine <=> Hydroxypyruvate. L-Serine + Glyoxylate <=> Hydroxypyruvate + Glycine (R00588, EC 2.6.1.45). Catalysed by alanine-glyoxylate transaminase / serine-glyoxylate transaminase / serine-pyruvate transaminase: Sbal223_3930.
3) Hydroxypyruvate <=> D-Glycerate. D-Glycerate + NAD+ <=> Hydroxypyruvate + NADH + H+ (R01388, EC 1.1.1.29). Catalysed by glycerate dehydrogenase: Sbal223_3304.
4) D-Glycerate <=> 2-Phospho-D-glycerate. D-Glycerate + ATP <=> 2-Phospho-D-glycerate + ADP (R08572, EC 2.7.1.165). Catalysed by glycerate 2-kinase: Sbal223_2773.
5) 2-Phospho-D-glycerate <=> Phosphoenolpyruvate. Reaction R00658 (Sbal223_1237), as in step 2 of module M00003.
6) Phosphoenolpyruvate <=> Oxaloacetate. Reaction R00345 (Sbal223_4015), as in step 3 of module M00173.
7) Oxaloacetate <=> (S)-Malate. Reaction R00342 (Sbal223_3627), as in step 10 of module M00009.
8) (S)-Malate <=> L-Malyl-CoA. Reaction R01256. No gene is listed for this step.
9) L-Malyl-CoA <=> Glyoxylate. Reaction R00473. No gene is listed for this step.
10) Glyoxylate <=> Glycine. Reaction R00588 (Sbal223_3930), as in step 2 of module M00346.

Methionine salvage pathway (module M00034, partly present)
1) L-Methionine <=> S-Adenosyl-L-methionine. Orthophosphate + Diphosphate + S-Adenosyl-L-methionine <=> ATP + L-Methionine + H2O (R00177, EC 2.5.1.6). Catalysed by S-adenosylmethionine synthetase: Sbal223_0462, Sbal223_3466.
2) S-Adenosyl-L-methionine <=> S-Adenosylmethioninamine. S-Adenosyl-L-methionine + H+ <=> S-Adenosylmethioninamine + CO2 (R00178, EC 4.1.1.50). Catalysed by S-adenosylmethionine decarboxylase: Sbal223_2516.
3) S-Adenosylmethioninamine <=> 5'-Methylthioadenosine. S-Adenosylmethioninamine + Putrescine <=> 5'-Methylthioadenosine + Spermidine (R01920, EC 2.5.1.16). Catalysed by spermidine synthase: Sbal223_0914.
4) 5'-Methylthioadenosine <=> 5-Methylthio-D-ribose. 5'-Methylthioadenosine + H2O <=> Adenine + 5-Methylthio-D-ribose (R01401, EC 3.2.2.9). Catalysed by adenosylhomocysteine nucleosidase: Sbal223_3137.
5) 5-Methylthio-D-ribose <=> S-Methyl-5-thio-D-ribose 1-phosphate. Reaction R04143. No gene is listed for this step.
Alternative to steps 4-5: 5'-Methylthioadenosine <=> S-Methyl-5-thio-D-ribose 1-phosphate. 5'-Methylthioadenosine + Orthophosphate <=> Adenine + S-Methyl-5-thio-D-ribose 1-phosphate (R01402, EC 2.4.2.28). Catalysed by purine-nucleoside/S-methyl-5'-thioadenosine phosphorylase / adenosine deaminase: Sbal223_3271.
6) S-Methyl-5-thio-D-ribose 1-phosphate <=> S-Methyl-5-thio-D-ribulose 1-phosphate. Reaction R04420. No gene is listed for this step.
7) S-Methyl-5-thio-D-ribulose 1-phosphate <=> 2,3-Diketo-5-methylthiopentyl-1-phosphate. Reaction R07392. No gene is listed for this step.
8) 2,3-Diketo-5-methylthiopentyl-1-phosphate <=> 2-Hydroxy-3-keto-5-methylthiopentenyl-1-phosphate. Reaction R07393. No gene is listed for this step.
9) 2-Hydroxy-3-keto-5-methylthiopentenyl-1-phosphate <=> 1,2-Dihydroxy-5-(methylthio)pent-1-en-3-one. Reaction R07394. No gene is listed for this step.
Alternative to steps 8-9: 2,3-Diketo-5-methylthiopentyl-1-phosphate <=> 1,2-Dihydroxy-5-(methylthio)pent-1-en-3-one. 2,3-Diketo-5-methylthiopentyl-1-phosphate + H2O <=> 1,2-Dihydroxy-5-(methylthio)pent-1-en-3-one + Orthophosphate (R07395, EC 3.1.3.77). Catalysed by enolase-phosphatase E1: Sbal223_0088.
10) 1,2-Dihydroxy-5-(methylthio)pent-1-en-3-one <=> 4-Methylthio-2-oxobutanoic acid. Reaction R07364. No gene is listed for this step.
11) 4-Methylthio-2-oxobutanoic acid <=> L-Methionine. 4-Methylthio-2-oxobutanoic acid + L-Glutamate <=> L-Methionine + 2-Oxoglutarate (R07396, EC 2.6.1.57). Catalysed by aromatic-amino-acid transaminase: Sbal223_2228.

Photorespiration (module M00532, partly present)
1) D-Ribulose 1,5-bisphosphate <=> 2-Phosphoglycolate + 3-Phospho-D-glycerate. Reaction R03140. No gene is listed for this step.
2) 2-Phosphoglycolate <=> Glycolate. 2-Phosphoglycolate + H2O <=> Glycolate + Orthophosphate (R01334, EC 3.1.3.18). Catalysed by phosphoglycolate phosphatase: Sbal223_2655, Sbal223_3996.
3) Glycolate + Oxygen <=> Glyoxylate + Hydrogen peroxide. Reaction R00475. No gene is listed for this step.
4) Hydrogen peroxide => Oxygen. 2 Hydrogen peroxide <=> Oxygen + 2 H2O (R00009, EC 1.11.1.6). Catalysed by catalase: Sbal223_2771, Sbal223_3392.
5) From the product of step 3: Glyoxylate + L-Glutamate <=> 2-Oxoglutarate + Glycine. Glycine + 2-Oxoglutarate <=> Glyoxylate + L-Glutamate (R00372, EC 2.6.1.44). Catalysed by alanine-glyoxylate transaminase / serine-glyoxylate transaminase / serine-pyruvate transaminase: Sbal223_3930.
Alternative to step 5: Glyoxylate <=> Glycine. L-Alanine + Glyoxylate <=> Pyruvate + Glycine (R00369, EC 2.6.1.44). Catalysed by alanine-glyoxylate transaminase / serine-glyoxylate transaminase / serine-pyruvate transaminase: Sbal223_3930.
6) Glycine <=> L-Serine. Reaction R00945 (Sbal223_1209), as in step 1 of module M00140.
7) L-Serine + Glyoxylate <=> Hydroxypyruvate + Glycine. Reaction R00588 (Sbal223_3930), as in step 2 of module M00346.
8) Hydroxypyruvate <=> D-Glycerate. Reaction R01388 (Sbal223_3304), as in step 3 of module M00346.
9) D-Glycerate <=> 3-Phospho-D-glycerate. Reaction R01514. No gene is listed for this step.
10) From the product of step 7: Glycine <=> Ammonia. Reaction R01221 (Sbal223_3617, Sbal223_3854, Sbal223_3619, Sbal223_3618), as in step 4 of module M00621.

Siroheme biosynthesis, glutamyl-tRNA => siroheme (module M00846, partly present)
1) L-Glutamyl-tRNA(Glu) <=> (S)-4-Amino-5-oxopentanoate. Reaction R04109 (Sbal223_3547), as in step 2 of module M00121.
2) (S)-4-Amino-5-oxopentanoate <=> 5-Aminolevulinate. Reaction R02272 (Sbal223_3153), as in step 3 of module M00121.
3) 5-Aminolevulinate <=> Porphobilinogen. Reaction R00036 (Sbal223_0436, Sbal223_2434), as in step 4 of module M00121.
4) Porphobilinogen <=> Hydroxymethylbilane. Reaction R00084 (Sbal223_3901), as in step 5 of module M00121.
5) Hydroxymethylbilane <=> Uroporphyrinogen III. Reaction R03165 (Sbal223_3902), as in step 6 of module M00121.
6) Uroporphyrinogen III <=> Precorrin 2. 2 S-Adenosyl-L-methionine + Uroporphyrinogen III <=> 2 S-Adenosyl-L-homocysteine + Precorrin 2 (R03194, EC 2.1.1.107). Catalysed by uroporphyrin-III C-methyltransferase: Sbal223_0953; uroporphyrin-III C-methyltransferase: Sbal223_3903.
7) Precorrin 2 <=> Sirohydrochlorin. Precorrin 2 + NAD+ <=> Sirohydrochlorin + NADH + H+ (R03947, EC 1.3.1.76). Catalysed by precorrin-2 dehydrogenase: Sbal223_1576.
8) Sirohydrochlorin <=> Siroheme. Reaction R02864. No gene is listed for this step.

PreQ1 biosynthesis, GTP => 7-Aminomethyl-7-deazaguanine (module M00988, partly present)
1) GTP <=> Formamidopyrimidine nucleoside triphosphate. Reaction R00428 (Sbal223_0397), as in step 1 of module M00126.
2) Formamidopyrimidine nucleoside triphosphate <=> 2,5-Diaminopyrimidine nucleoside triphosphate. Reaction R05046 (Sbal223_0397), as in step 2 of module M00126.
3) 2,5-Diaminopyrimidine nucleoside triphosphate <=> 2,5-Diamino-6-(5'-triphosphoryl-3',4'-trihydroxy-2'-oxopentyl)-amino-4-oxopyrimidine. Reaction R05048 (Sbal223_0397), as in step 3 of module M00126.
